iPfu, Genome-scale metabolic model of Pyrococcus furiosus Strain DSM 3638 (zhanglab/GEM-iPfu): Exchange and demand reactions
Organism: an organism or community that the file does not name
77 reactions.

Boundary reactions, extracellular space, leaves the system: 1,4-Butanediol (14BD); CO2; Ammonia; L-Glutamic acid (Glu-L); Acetate; L-Glycine (Gly-L); Zinc; L-Alanine (Ala-L); Succinate; L-Lysine (lys-L); L-Aspartic acid (Asp-L); Sulfate; L-Arginine (Arg-L); L-Glutamine (Gln-L); L-Serine (Ser-L); Copper; L-Methionine (Met-L); Calcium; L-Tryptophan (Trp-L); L-Phenylalanine (Phe-L); L-Tyrosine (Tyr-L); Urea; Biotin; L-Leucine (Leu-L); L-Histidine (His-L); L-Proline (Pro-L); L-Asparagine (Asn-L); Nicotinamide; Cobalt ion; L-Valine (Val-L); L-Threonine (Thr-L); Acetone; potassium; Riboflavin; Hydrogen; Hydrogen sulfide; Magnesium; Pyridoxine; Thiamine; L-Isoleucine (Ile-L); Acetoin; Ethanol; Folate; 4-Aminobenzoate (4ABZ); Chloride; Pantothenate; Indole-3-acetate; 4-Hydroxybutanoate (4HB); 3-Hydroxypropanoate (3HP); Ammonium; 2-Propanol; 2-Methylpropanoate; Vitamin B12; 2,3-Butanediol; Propanol; Molybdate; Phenylacetic acid; Isoamyl alcohol; Boric acid; Ferrous ion (2+); Ferric ion, (Fe3+); (R)-Lipoate; Nickel(2+); Manganese (2+).

Boundary reactions, extracellular space, both ways: H2O; Phosphate; Proton (H+); L-Cysteine (Cys-L); Maltose; Bicarbonate; Sodium; Tungstenate; Salt solution; Trace minerals solution; Vitamin solution; Yeast extract.

Boundary reactions, cytosol, leaves the system: Thioglycolate.